# Lysine degradation - Salmonella bongori N268-08
KEGG pathway sbz00310
Organism: Salmonella bongori N268-08 (Prokaryotes > Bacteria > Enterobacteria > Salmonella)
Derived from the reference map by orthology, which does not show that the pathway is active here.
Class: Metabolism > Amino acid metabolism

[Lysine degradation, bacteria, L-lysine => succinate (module M00956, complete in this genome)]
1) L-Lysine => Cadaverine. L-Lysine <=> Cadaverine + CO2 (R00462, EC 4.1.1.18). Catalysed by lysine decarboxylase: A464_239, A464_2671.
2) Cadaverine => 5-Aminopentanal. Cadaverine + 2-Oxoglutarate <=> 5-Aminopentanal + L-Glutamate (R12214, EC 2.6.1.82). Catalysed by putrescine aminotransferase: A464_3296.
3) 5-Aminopentanal => 5-Aminopentanoate. 5-Aminopentanal + NAD+ + H2O <=> 5-Aminopentanoate + NADH + H+ (R12215, EC 1.2.1.19). Catalysed by aminobutyraldehyde dehydrogenase: A464_1629.
4) 5-Aminopentanoate <=> 5-Oxopentanoate. 5-Aminopentanoate + 2-Oxoglutarate <=> 5-Oxopentanoate + L-Glutamate (R02274, EC 2.6.1.48). Catalysed by 4-aminobutyrate aminotransferase / (S)-3-amino-2-methylpropionate transaminase / 5-aminovalerate transaminase: A464_2813.
5) 5-Oxopentanoate <=> Glutarate. 5-Oxopentanoate + NAD+ + H2O <=> Glutarate + NADH + H+ (R02401, EC 1.2.1.20). Catalysed by succinate-semialdehyde dehydrogenase / glutarate-semialdehyde dehydrogenase: A464_2812, A464_4570.
6) Glutarate + 2-Oxoglutarate => (S)-2-Hydroxyglutarate + Succinate. Glutarate + 2-Oxoglutarate + Oxygen <=> (S)-2-Hydroxyglutarate + Succinate + CO2 (R12216, EC 1.14.11.64). Catalysed by glutarate dioxygenase: A464_2810.
7) (S)-2-Hydroxyglutarate => 2-Oxoglutarate. (S)-2-Hydroxyglutarate + Quinone <=> 2-Oxoglutarate + Hydroquinone (R12217, EC 1.1.5.13). Catalysed by (S)-2-hydroxyglutarate dehydrogenase: A464_2811.

[Lysine degradation, bacteria, L-lysine => glutarate => succinate/acetyl-CoA (module M00957, partly present)]
1) L-Lysine => 5-Aminopentanamide. Reaction R00449. No gene is listed for this step.
2) 5-Aminopentanamide => 5-Aminopentanoate. Reaction R02273. No gene is listed for this step.
3) 5-Aminopentanoate <=> 5-Oxopentanoate. Reaction R02274 (A464_2813), as in step 4 of module M00956.
4) 5-Oxopentanoate <=> Glutarate. Reaction R02401 (A464_2812, A464_4570), as in step 5 of module M00956.
5) Glutarate + 2-Oxoglutarate => (S)-2-Hydroxyglutarate + Succinate. Reaction R12216 (A464_2810), as in step 6 of module M00956.
6) (S)-2-Hydroxyglutarate => 2-Oxoglutarate. Reaction R12217 (A464_2811), as in step 7 of module M00956.
7) From the product of step 4: Glutarate => Glutaryl-CoA. Reaction R13035. No gene is listed for this step.
8) Glutaryl-CoA => Crotonoyl-CoA. Reaction R02488. No gene is listed for this step.
9) Crotonoyl-CoA => (S)-3-Hydroxybutanoyl-CoA. (S)-3-Hydroxybutanoyl-CoA <=> Crotonoyl-CoA + H2O (R03026, EC 4.2.1.17). Catalysed by 3-hydroxyacyl-CoA dehydrogenase / enoyl-CoA hydratase / 3-hydroxybutyryl-CoA epimerase: A464_2501; 3-hydroxyacyl-CoA dehydrogenase / enoyl-CoA hydratase / 3-hydroxybutyryl-CoA epimerase / enoyl-CoA isomerase: A464_4037.
10) (S)-3-Hydroxybutanoyl-CoA <=> Acetoacetyl-CoA. (S)-3-Hydroxybutanoyl-CoA + NAD+ <=> Acetoacetyl-CoA + NADH + H+ (R01975, EC 1.1.1.35). Catalysed by 3-hydroxyacyl-CoA dehydrogenase / enoyl-CoA hydratase / 3-hydroxybutyryl-CoA epimerase: A464_2501; 3-hydroxyacyl-CoA dehydrogenase / enoyl-CoA hydratase / 3-hydroxybutyryl-CoA epimerase / enoyl-CoA isomerase: A464_4037.
11) Acetoacetyl-CoA => Acetyl-CoA. 2 Acetyl-CoA <=> CoA + Acetoacetyl-CoA (R00238, EC 2.3.1.9). Catalysed by acetyl-CoA C-acetyltransferase: A464_3037.

[Further reactions]
* L-Lysine <=> D-Lysine (R00460, EC 5.1.1.10). Catalysed by amino-acid racemase: A464_3033.
* 2-Oxoadipate => (R)-2-Hydroxyglutarate. 2-Oxoadipate + Oxygen <=> (R)-2-Hydroxyglutarate + CO2 (R13011, EC 1.13.11.93). Catalysed by 2-oxoadipate dioxygenase/decarboxylase: A464_1660.
* [Dihydrolipoyllysine-residue succinyltransferase] S-glutaryldihydrolipoyllysine => Glutaryl-CoA. Glutaryl-CoA + Enzyme N6-(dihydrolipoyl)lysine <=> CoA + [Dihydrolipoyllysine-residue succinyltransferase] S-glutaryldihydrolipoyllysine (R02571, EC 2.3.1.61). Catalysed by 2-oxoglutarate dehydrogenase E2 component (dihydrolipoamide succinyltransferase): A464_705.
* Enzyme N6-(dihydrolipoyl)lysine => Enzyme N6-(lipoyl)lysine. Enzyme N6-(dihydrolipoyl)lysine + NAD+ <=> Enzyme N6-(lipoyl)lysine + NADH + H+ (R07618, EC 1.8.1.4). Catalysed by dihydrolipoyl dehydrogenase: A464_158.

[Modules complete in this genome]
* Lysine degradation, bacteria, L-lysine => succinate (M00956)
